Reactions with no subsystem in Enterococcus faecium 109 A1
Subsystem of AGORA2 Enterococcus faecium 109 A1, a genome-scale metabolic model of Enterococcus faecium 109 A1, version 2.01. It holds 6 reactions and 6 genes.

1. ATP synthase (four protons for one ATP) (ATPS4), EC 3.6.3.14
   ADP [cytosol] + 4 proton [extracellular space] + hydrogenphosphate [cytosol] -> ATP [cytosol] + Water [cytosol] + 3 proton [cytosol]
   Genes: SCW_RS12010 and unknown gene and SCW_RS12005 and unknown gene and SCW_RS12015 and unknown gene and SCW_RS12000 and SCW_RS11995 and unknown gene
   MetaNetX MNXR81785

2. frdo (FRDO), EC 1.18.1.2
   Reduced ferredoxin + Nicotinamide adenine dinucleotide phosphate -> Oxidized ferredoxin + proton + Nicotinamide adenine dinucleotide phosphate - reduced  (cytosol)

3. NADH dehydrogenase (menaquinone-8 & 0 protons) (NADH10), EC 1.6.5.3
   proton + Menaquinone 8 + Nicotinamide adenine dinucleotide - reduced -> Menaquinol 8 + Nicotinamide adenine dinucleotide  (cytosol)
   Genes: SCW_RS07240
   MetaNetX MNXR83428

4. NADH dehydrogenase (ubiquinone-8 ) (NADH5), EC 1.6.5.3
   proton + Nicotinamide adenine dinucleotide - reduced + Ubiquinone-8 -> Nicotinamide adenine dinucleotide + Ubiquinol-8  (cytosol)
   Genes: SCW_RS07240
   MetaNetX MNXR83430

5. NADH dehydrogenase (demethylmenaquinone-8 & 0 protons) (NADH9), EC 1.6.5.3
   2-Demethylmenaquinone 8 + proton + Nicotinamide adenine dinucleotide - reduced -> 2-Demethylmenaquinol 8 + Nicotinamide adenine dinucleotide  (cytosol)
   Genes: SCW_RS07240
   MetaNetX MNXR26765

6. bio1
   0.0079397 10-Formyltetrahydrofolate + 0.0079397 2-Demethylmenaquinone 8 + 0.0079397 5-Methyltetrahydrofolate + 0.0079397 acyl carrier protein + 0.0018061 Peptidoglycan polymer (n subunits) + 0.0079397 Adenosylcobalamin + 0.0018061 Anteisoheptadecanoyllipoteichoic acid (n=24), linked, unsubstituted + 0.0018061 Anteisoheptadecanoyllipoteichoic acid (n=24), linked, N-acetyl-D-glucosamine + 0.0018061 Anteisoheptadecanoyllipoteichoic acid (n=24), linked, D-alanine substituted + 0.0018061 Anteisoheptadecanoyllipoteichoic acid (n=24), linked, glucose substituted + 0.26756 L-alanine + 0.0079397 S-Adenosyl-L-methionine + 0.1934 L-arginine + 0.14833 L-asparagine + 0.14833 L-aspartate + 41.2914 ATP + 0.0079397 calcium(2+) + 0.0079397 Chloride + 0.0085871 cardiolipin (tetraoctadecanoyl, n-C18:0) + 0.0085871 cardiolipin (14-methyl-hexadecanoyl, anteiso-C17) + 0.0085871 cardiolipin (15-methyl-hexadecanoyl, iso-C17) + 0.0079397 Coenzyme A + 0.0079397 Co2+ + 0.026124 CTP + 0.0079397 Cu2+ + 0.056954 L-cysteine + 0.016529 dATP + 0.010348 dCTP + 0.010348 dGTP + DNA replication + 0.016529 dTTP + 0.0079397 Flavin adenine dinucleotide oxidized + 0.0079397 Fe2+ + 0.0079397 Fe3+ + 0.261 L-glutamine + 0.261 L-glutamate + 0.40933 Glycine + 0.0018061 glycerol teichoic acid (n=45), linked, unsubstituted + 0.0018061 glycerol teichoic acid (n=45), linked, D-ala substituted + 0.0018061 glycerol teichoic acid (n=45), linked, glucose substituted + 0.0079397 Reduced glutathione + 0.042403 GTP + 41.257 proton + 0.081948 L-histidine + 0.0018061 Isoheptadecanoyllipoteichoic acid (n=24), linked, unsubstituted + 0.0018061 Isoheptadecanoyllipoteichoic acid (n=24), linked, N-acetyl-D-glucosamine + 0.0018061 Isoheptadecanoyllipoteichoic acid (n=24), linked, D-alanine substituted + 0.0018061 Isoheptadecanoyllipoteichoic acid (n=24), linked, glucose substituted + 0.27043 L-isoleucine + 0.0079397 potassium + 0.34746 L-leucine + 0.3237 L-lysine + 0.1135 L-methionine + 0.0079397 magnesium + 0.0079397 Mn2+ + 0.0079397 Menaquinone 8 + 0.0079397 Nicotinamide adenine dinucleotide + 0.0079397 Nicotinamide adenine dinucleotide phosphate + 0.0085871 phosphatidylethanolamine (dioctadecanoyl, n-C18:0) + 0.0085871 Phosphatidylethanolamine (14-methyl-hexadecanoyl, anteiso-C17) + 0.0085871 Phosphatidylethanolamine (15-methyl-hexadecanoyl, iso-C17) + 0.0085871 Phosphatidylglycerol (dioctadecanoyl, n-C18:0) + 0.0085871 Phosphatidylglycerol (14-methyl-hexadecanoyl, anteiso-C17) + 0.0085871 Phosphatidylglycerol (15-methyl-hexadecanoyl, iso-C17) + 0.17619 L-phenylalanine + 0.0079397 Protoheme + 0.16103 L-proline + Protein biosynthesis + 0.0079397 Putrescine + 0.0079397 Pyridoxal 5-phosphate + 0.0079397 Ubiquinone-8 + 0.0079397 Riboflavin + RNA transcription + 0.21675 L-serine + 0.0079397 Siroheme + 0.0079397 sulfate + 0.0079397 Spermidine + 0.0018061 Stearoyllipoteichoic acid (n=24), linked, unsubstituted + 0.0018061 Stearoyllipoteichoic acid (n=24), linked, N-acetyl-D-glucosamine + 0.0018061 Stearoyllipoteichoic acid (n=24), linked, D-alanine substituted + 0.0018061 Stearoyllipoteichoic acid (n=24), linked, glucose substituted + 0.0018061 minor teichoic acid (acetylgalactosamine glucose phosphate, n=30) + 0.0079397 5,6,7,8-Tetrahydrofolate + 0.0079397 Thiamine diphosphate + 0.18684 L-threonine + 0.054496 L-tryptophan + 0.11104 L-tyrosine + 0.0018061 Undecaprenyl diphosphate + 0.028225 UTP + 0.30772 L-valine + 0.0079397 Zinc -> 0.0072242 Peptidoglycan polymer (n-1 subunits) + 41.257 ADP + 0.0079397 apoprotein + Produced biomass + 0.0079397 Cobinamide + 0.0079397 5,6-Dimethylbenzimidazole + 45.354 Water + 41.2491 hydrogenphosphate + 0.1849 Diphosphate  (cytosol)